Cardiolipin Biosynthesis CL(18:1(9Z)/18:0/22:5(4Z,7Z,10Z,13Z,16Z)/20:3(11Z,14Z,17Z)) (SMP0652681)

Organism: Rattus norvegicus
Category: Metabolite Pathway / Metabolic
Propagated by homology from SMP02

Summary:
Cardiolipin (CL) is an important component of the inner mitochondrial membrane where it constitutes about 20% of the total lipid composition. It is essential for the optimal function of numerous enzymes that are involved in mitochondrial energy metabolism (Wikipedia). Cardiolipin biosynthesis occurs mainly in the mitochondria, but there also exists an alternative synthesis route for CDP-diacylglycerol that takes place in the endoplasmic reticulum. This second route may supplement this pathway. All membrane-localized enzymes are coloured dark green in the image. First, dihydroxyacetone phosphate (or glycerone phosphate) from glycolysis is used by the cytosolic enzyme glycerol-3-phosphate dehydrogenase [NAD(+)] to synthesize sn-glycerol 3-phosphate. Second, the mitochondrial outer membrane enzyme glycerol-3-phosphate acyltransferase esterifies an acyl-group to the sn-1 position of sn-glycerol 3-phosphate to form 1-acyl-sn-glycerol 3-phosphate (lysophosphatidic acid or LPA). Third, the enzyme 1-acyl-sn-glycerol-3-phosphate acyltransferase converts LPA into phosphatidic acid (PA or 1,2-diacyl-sn-glycerol 3-phosphate) by esterifying an acyl-group to the sn-2 position of the glycerol backbone. PA is then transferred to the inner mitochondrial membrane to continue cardiolipin synthesis. Fourth, magnesium-dependent phosphatidate cytidylyltransferase catalyzes the conversion of PA into CDP-diacylglycerol. Fifth, CDP-diacylglycerol--glycerol-3-phosphate 3-phosphatidyltransferase synthesizes phosphatidylglycerophosphate (PGP). Sixth, phosphatidylglycerophosphatase and protein-tyrosine phosphatase dephosphorylates PGP to form phosphatidylglycerol (PG). Last, cardiolipin synthase catalyzes the synthesis of cardiolipin by transferring a phosphatidyl group from a second CDP-diacylglycerol to PG. It requires a divalent metal cation cofactor.

References:
PMID 15057822, PMID 22673903, PMID 15489334, PMID 15632090